Carbon fixation in photosynthetic organisms in Paenibacillus polymyxa
Subsystem of Paenibacillus_polymyxa_IIF5SW_B3 (RamanLab/Metabolic-Modelling-of-the-ISS-Microbiome), a genome-scale metabolic model of Paenibacillus polymyxa. It holds 3 reactions and 5 genes.
The model file names no subsystems; reactions are grouped by the subsystem or pathway that their identifiers have in BiGG, VMH, KEGG or MetaCyc, so a group may be only a fragment of its pathway.

reaction | equation | compartment | EC | gene rule | PMID
Sedoheptulose 1,7-bisphosphate D-glyceraldehyde-3-phosphate-lyase | Sedoheptulose 1,7-bisphosphate <=> Glycerone-phosphate + D-Erythrose4-phosphate | cytosol | 4.1.2.-, 4.1.2.13 | HUN97_24995 | -
D-Fructose 6-phosphate:D-glyceraldehyde-3-phosphate glycolaldehyde transferase | D-fructose-6-phosphate + Glyceraldehyde3-phosphate <=> D-Xylulose5-phosphate + D-Erythrose4-phosphate | cytosol | 2.2.1.1 | HUN97_04080 or HUN97_18665 or HUN97_18660 | -
D-fructose-6-phosphate D-erythrose-4-phosphate-lyase (adding phosphate; acetyl-phosphate-forming) | Phosphate + D-fructose-6-phosphate => H2O + Acetylphosphate + D-Erythrose4-phosphate | cytosol | 4.1.2.22 | HUN97_20610 | -

Genes: HUN97_24995, HUN97_20610, HUN97_04080, HUN97_18665, HUN97_18660